1206745.3 (emmamglass/PATHGENN): Nitrotoluene degradation
Organism: Helicobacter cinaedi CCUG 18818 = ATCC BAA-847
3 reactions and 2 genes.
The model file names no subsystems; reactions are grouped by the subsystem or pathway that their identifiers have in BiGG, VMH, KEGG or MetaCyc, so a group may be only a fragment of its pathway.
Identifiers like blq:L21SP5_01577 are KEGG genes, often of other species, which seem to stand in for this genome's matching genes.

reaction | equation | compartment | EC | gene rule | PMID
rxn07804_c: rxn07804 | Trinitrotoluene + 2 NADPH + 2 H+ <-> 4-Hydroxylamino-2,6-dinitrotoluene + H2O + 2 NADP | cytosol | 1.-.-.- | blq:L21SP5_01577 or mpl:Mpal_1679 | -
rxn07807_c: rxn07807 | 2 NADH + 2 H+ + Trinitrotoluene <-> H2O + 2 NAD + 4-Hydroxylamino-2,6-dinitrotoluene | cytosol | 1.-.-.- | blq:L21SP5_01577 or mpl:Mpal_1679 | -
rxn07832_c: rxn07832 | 2 NADH + 2 H+ + Trinitrotoluene <-> 2-Hydroxylamino-4,6-dinitrotoluene + H2O + 2 NAD | cytosol | 1.-.-.- | blq:L21SP5_01577 or mpl:Mpal_1679 | -

Genes: blq:L21SP5_01577, mpl:Mpal_1679